UMP biosynthesis I in an organism or community that the file does not name
Subsystem of Generated by homology with MetaCyc database (JunGeng/Microbiota-D3), a genome-scale metabolic model of an organism or community that the file does not name. It holds 4 reactions and 5 genes.

reaction | equation | compartment | EC | gene rule | PMID
dihydroorotase;dihydrooratase | (S)-dihydroorotate + H2O ⇌ N-carbamoyl-L-aspartate + H+ | system | 3.5.2.3 | WP_024852418.1 or WP_024854183.1 | -
aspartate carbamoyltransferase;aspartate transcarbamylase | carbamoyl phosphate + L-aspartate ⇌ N-carbamoyl-L-aspartate + H+ + phosphate | system | 2.1.3.2 | WP_024852418.1 | -
carbamoyl phosphate synthase;carbamoyl-phosphate synthetase;carbamoyl phosphate synthetase;glutamine-dependent carbamoyl-phosphate synthase;carbamoyl-phosphate synthase (glutamine-hydrolysing) | 2 ATP + L-glutamine + hydrogencarbonate + H2O → 2 ADP + carbamoyl phosphate + L-glutamate + 2 H+ + phosphate | system | 6.3.5.5 | WP_004844592.1 or WP_024852418.1 or WP_024852804.1 | -
orotate phosphoribosyltransferase | orotidine 5'-phosphate + diphosphate ⇌ orotate + 5-phospho-alpha-D-ribose 1-diphosphate | system | 2.4.2.10 | WP_009244911.1 | -

Genes: WP_024852418.1, WP_024854183.1, WP_004844592.1, WP_024852804.1, WP_009244911.1